Cardiolipin Biosynthesis CL(22:5(7Z,10Z,13Z,16Z,19Z)/14:0/18:0/18:2(9Z,12Z)) (SMP0229787)

Organism: Homo sapiens
Category: Metabolite Pathway / Metabolic

Reactions among these elements
1. Dihydroxyacetone phosphate + NADH => Glycerol 3-phosphate + NAD; enzyme: Glycerol-3-phosphate dehydrogenase [NAD(+)], cytoplasmic (GPD1)
2. Clupanodonoyl-CoA + Glycerol 3-phosphate => Coenzyme A + LysoPA(22:5(7Z,10Z,13Z,16Z,19Z)/0:0); enzyme: Glycerol-3-phosphate acyltransferase (GPAM)

Proteins
Glycerol-3-phosphate dehydrogenase [NAD(+)], cytoplasmic (GPD1, P21695); 1-Acyl-sn-glycerol-3-phosphate acyltransferase epsilon (AGPAT5, Q9NUQ2); Phosphatidate cytidylyltransferase 2 (CDS2, O95674); CDP-diacylglycerol--glycerol-3-phosphate 3-phosphatidyltransferase, mitochondrial (PGS1, Q32NB8); Phosphatidylglycerophosphatase and protein-tyrosine phosphatase 1 (PTPMT1, Q8WUK0); Cardiolipin synthase (CRLS1, Q9UJA2); Glycerol-3-phosphate acyltransferase

Genes in the diagram
GPAM

Metabolites
CDP-DG(18:0/18:2(9Z,12Z)); Clupanodonoyl-CoA; Coenzyme A; Cytidine monophosphate; Cytidine triphosphate; Dihydroxyacetone phosphate; Glycerol 3-phosphate; Hydrogen Ion; LysoPA(22:5(7Z,10Z,13Z,16Z,19Z)/0:0); NAD; NADH; PA(22:5(7Z,10Z,13Z,16Z,19Z)/14:0); PG(16:0/16:0); Phosphate; Pyrophosphate; Tetradecanoyl-CoA ; Water

Description
Cardiolipin (CL) is an important component of the inner mitochondrial membrane where it constitutes about 20% of the total lipid composition. It is essential for the optimal function of numerous enzymes that are involved in mitochondrial energy metabolism (Wikipedia). Cardiolipin biosynthesis occurs mainly in the mitochondria, but there also exists an alternative synthesis route for CDP-diacylglycerol that takes place in the endoplasmic reticulum. This second route may supplement this pathway. All membrane-localized enzymes are coloured dark green in the image. First, dihydroxyacetone phosphate (or glycerone phosphate) from glycolysis is used by the cytosolic enzyme glycerol-3-phosphate dehydrogenase [NAD(+)] to synthesize sn-glycerol 3-phosphate. Second, the mitochondrial outer membrane enzyme glycerol-3-phosphate acyltransferase esterifies an acyl-group to the sn-1 position of sn-glycerol 3-phosphate to form 1-acyl-sn-glycerol 3-phosphate (lysophosphatidic acid or LPA). Third, the enzyme 1-acyl-sn-glycerol-3-phosphate acyltransferase converts LPA into phosphatidic acid (PA or 1,2-diacyl-sn-glycerol 3-phosphate) by esterifying an acyl-group to the sn-2 position of the glycerol backbone. PA is then transferred to the inner mitochondrial membrane to continue cardiolipin synthesis. Fourth, magnesium-dependent phosphatidate cytidylyltransferase catalyzes the conversion of PA into CDP-diacylglycerol. Fifth, CDP-diacylglycerol--glycerol-3-phosphate 3-phosphatidyltransferase synthesizes phosphatidylglycerophosphate (PGP). Sixth, phosphatidylglycerophosphatase and protein-tyrosine phosphatase dephosphorylates PGP to form phosphatidylglycerol (PG). Last, cardiolipin synthase catalyzes the synthesis of cardiolipin by transferring a phosphatidyl group from a second CDP-diacylglycerol to PG. It requires a divalent metal cation cofactor.

References
PMID 16678169, PMID 21173190, PMID 22409430, PMID 16460752, PMID 24549054, PMID 7772607, PMID 14702039, PMID 17974005